Sulfur metabolism in Saccharomyces cerevisiae S288C
Subsystem of The Consensus Genome-Scale Metabolic Model of Yeast (hongzhonglu/digital_cell_course), a genome-scale metabolic model of Saccharomyces cerevisiae S288C. It holds 13 reactions and 12 genes.

reaction | equation | compartment | EC | gene rule | PMID
r_4326: thiosulfate:cyanide sulfurtranserase | hydrogen cyanide + thiosulfate <=> 2 H+ + sulphite + thiocyanate | mitochondrion | 2.8.1.1, 2.8.1.- | TUM1 [YOR251C] or RDL1 [YOR285W] or RDL2 [YOR286W] | -
r_4354: hypotaurine:NAD+ oxidoreductase | H2O + NAD + hypotaurine => H+ + NADH + taurine | cytoplasm | 1.8.1.3 | - | -
r_4432: FMNH2-dependent alkanesulfonate monooxygenase | FMNH2 + oxygen + 2-hydroxyethane-1-sulfonate => FMN + glycolaldehyde + 2 H+ + H2O + sulphite | cytoplasm | 1.14.14.5 | - | -
r_1027: sulfite reductase (NADPH2) | 4 H+ + 3 NADPH + sulphite => 3 H2O + hydrogen sulfide + 3 NADP(+) | cytoplasm | 1.8.1.2 | MET10 [YFR030W] and MET5 [YJR137C] | -
r_4481: Hydrogen sulfide oxidation | hydrogen sulfide + 2 oxygen => H+ + sulphate | cytoplasm | - | - | -
r_1026: sulfate adenylyltransferase (ADP) | ADP + H+ + sulphate => 5'-adenylyl sulfate + phosphate | cytoplasm | 2.7.7.5, 2.7.7.53 | APA1 [YCL050C] | 2556364
r_0154: adenylyl-sulfate kinase | 5'-adenylyl sulfate + ATP => 3'-phospho-5'-adenylyl sulfate + ADP + H+ | cytoplasm | 2.7.1.25 | MET14 [YKL001C] | 1654509
r_0883: phosphoadenylyl-sulfate reductase (thioredoxin) | 3'-phospho-5'-adenylyl sulfate + TRX1 => adenosine 3',5'-bismonophosphate + H+ + sulphite + TRX1 disulphide | cytoplasm | 1.8.4.8 | (TRX2 [YGR209C] and MET16 [YPR167C]) or (TRX1 [YLR043C] and MET16 [YPR167C]) | 2203779
r_0032: 3',5'-bisphosphate nucleotidase | adenosine 3',5'-bismonophosphate + H2O => AMP + phosphate | cytoplasm | 3.1.3.7 | MET22 [YOL064C] | 7809627
r_4703: 3-mercaptopyruvate sulfurtransferase | TRX1 + 3-mercaptopyruvate <=> hydrogen sulfide + pyruvate + TRX1 disulphide | cytoplasm | 2.8.1.2 | TUM1 [YOR251C] | -
r_4707: trithionate thiosulfohydrolase | H2O + trithionate <=> sulphate + thiosulfate | cytoplasm | 3.12.1.1 | - | -
r_4701: L-cysteine hydrogen-sulfide-lyase (deaminating; pyruvate-forming) | H2O + L-cysteine <=> ammonium + pyruvate + hydrogen sulfide | mitochondrion | 4.4.1.28 | IRC7 [YFR055W] | -
r_4702: L-cysteine:2-oxoglutarate aminotransferase | 2-oxoglutarate + L-cysteine <=> L-glutamate + 3-mercaptopyruvate | cytoplasm | 2.6.1.1 | - | -